AGORA2 Acinetobacter baumannii AC30: Transport, periplasmatic (part 2 of 2)
Organism: Acinetobacter baumannii AC30
305 reactions.

- Glycylproline [extracellular space] <-> Glycylproline [periplasm]. Glycylproline diffusion extracellular to periplasm, no gene assigned.
- ATP [cytosol] + Glycylproline [periplasm] + H2O [cytosol] -> ADP [cytosol] + Glycylproline [cytosol] + H+ [cytosol] + phosphate [cytosol]. Glycyl-L-proline transport via ABC system, periplasmatic, no gene assigned.
- Glycyl-L-tyrosine [extracellular space] <-> Glycyl-L-tyrosine [periplasm]. Glycyl-L-tyrosine diffusion extracellular to periplasm, no gene assigned.
- ATP [cytosol] + Glycyl-L-tyrosine [periplasm] + H2O [cytosol] -> ADP [cytosol] + Glycyl-L-tyrosine [cytosol] + H+ [cytosol] + phosphate [cytosol]. Glycyl-L-tyrosine transport via ABC system, periplasmatic, no gene assigned.
- Glycine [extracellular space] <-> Glycine [periplasm]. Glycine diffusion extracellular to periplasm, no gene assigned.
- Glycine [periplasm] + H+ [periplasm] <-> Glycine [cytosol] + H+ [cytosol]. Glycine Reversible Transport via Proton Symport, periplasmatic, no gene assigned.
- H2O [extracellular space] <-> H2O [periplasm]. Water diffusion extracellular to periplasm, no gene assigned.
- H2O [periplasm] <-> H2O [cytosol]. H2O Transport via Diffusion, periplasmatic, no gene assigned.
- Malonate [extracellular space] <-> Malonate [periplasm]. Malonate diffusion extracellular to periplasm, no gene assigned.
- Malonate [periplasm] + Sodium [periplasm] <-> Malonate [cytosol] + Sodium [cytosol]. Transport of malonate [extraorganism-cytosol](secondary symport), periplasmatic, no gene assigned.
- Hexadecanoate (n-C16:0) [extracellular space] <-> Hexadecanoate (n-C16:0) [periplasm]. Hexadecanoate (n-C16:0) diffusion extracellular to periplasm, no gene assigned.
- H+ [periplasm] + Hexadecanoate (n-C16:0) [periplasm] -> H+ [cytosol] + Hexadecanoate (n-C16:0) [cytosol]. Hexadecanoate transport via proton symport, periplasmatic, no gene assigned.
- hexanesulfonate [extracellular space] <-> hexanesulfonate [periplasm]. hexanesulfonate diffusion extracellular to periplasm, no gene assigned.
- ATP [cytosol] + H2O [cytosol] + hexanesulfonate [periplasm] -> ADP [cytosol] + H+ [cytosol] + hexanesulfonate [cytosol] + phosphate [cytosol]. hexanesulfonate transport via ABC system, periplasmatic, no gene assigned.
- ATP [cytosol] + H2O [cytosol] + Hg2+ [cytosol] -> ADP [cytosol] + H+ [cytosol] + Hg2+ [periplasm] + phosphate [cytosol]. Mercury (Hg+2) ABC transporter, periplasmatic, no gene assigned.
- Hg2+ [extracellular space] <-> Hg2+ [periplasm]. Hg2+ diffusion extracellular to periplasm, no gene assigned.
- L-histidine [extracellular space] <-> L-histidine [periplasm]. L-histidine diffusion extracellular to periplasm, no gene assigned.
- L-histidine [cytosol] <-> L-histidine [periplasm]. Transport of L-Histidine by Y+ Transporter, periplasmatic, no gene assigned.
- ATP [cytosol] + H2O [cytosol] + L-histidine [periplasm] -> ADP [cytosol] + H+ [cytosol] + L-histidine [cytosol] + phosphate [cytosol]. L-histidine transport via ABC system, periplasmatic (EC 3.6.3.21), no gene assigned.
- H+ [periplasm] + L-histidine [periplasm] -> H+ [cytosol] + L-histidine [cytosol]. L histidine transport in via proton symport, periplasmatic, no gene assigned.
- Hypoxanthine [extracellular space] <-> Hypoxanthine [periplasm]. Hypoxanthine diffusion extracellular to periplasm, no gene assigned.
- Hypoxanthine [periplasm] <-> Hypoxanthine [cytosol]. Hypoxanthine Transport, periplasmatic, no gene assigned.
- H+ [extracellular space] <-> H+ [periplasm]. proton diffusion extracellular to periplasm, no gene assigned.
- L-isoleucine [extracellular space] <-> L-isoleucine [periplasm]. L-isoleucine diffusion extracellular to periplasm, no gene assigned.
- H+ [periplasm] + L-isoleucine [periplasm] <-> H+ [cytosol] + L-isoleucine [cytosol]. L-isoleucine reversible transport via proton symport, periplasmatic, no gene assigned.
- Isethionic acid [extracellular space] <-> Isethionic acid [periplasm]. Isethionic acid diffusion extracellular to periplasm, no gene assigned.
- ATP [cytosol] + H2O [cytosol] + Isethionic acid [periplasm] -> ADP [cytosol] + H+ [cytosol] + Isethionic acid [cytosol] + phosphate [cytosol]. isethionate transport via ABC system, periplasmatic, no gene assigned.
- D-lactate [extracellular space] <-> D-lactate [periplasm]. D-lactate diffusion extracellular to periplasm, no gene assigned.
- H+ [periplasm] + D-lactate [periplasm] <-> H+ [cytosol] + D-lactate [cytosol]. D-Lactate Transport via Proton Symport, periplasmatic, no gene assigned.
- L-lactate [extracellular space] <-> L-lactate [periplasm]. L-lactate diffusion extracellular to periplasm, no gene assigned.
- H+ [periplasm] + L-lactate [periplasm] <-> H+ [cytosol] + L-lactate [cytosol]. L-Lactate Reversible Transport via Proton Symport, periplasmatic, no gene assigned.
- L-cysteate(1-) [extracellular space] <-> L-cysteate(1-) [periplasm]. L-cysteate(1-) diffusion extracellular to periplasm, no gene assigned.
- L-cysteate(1-) [periplasm] + ATP [cytosol] + H2O [cytosol] -> L-cysteate(1-) [cytosol] + ADP [cytosol] + H+ [cytosol] + phosphate [cytosol]. L-cysteate transport via ABC system, periplasmatic, no gene assigned.
- L-leucine [extracellular space] <-> L-leucine [periplasm]. L-leucine diffusion extracellular to periplasm, no gene assigned.
- H+ [periplasm] + L-leucine [periplasm] <-> H+ [cytosol] + L-leucine [cytosol]. L-leucine reversible transport via proton symport, periplasmatic, no gene assigned.
- L-lysine [extracellular space] <-> L-lysine [periplasm]. L-lysine diffusion extracellular to periplasm, no gene assigned.
- H+ [periplasm] + L-lysine [cytosol] -> H+ [cytosol] + L-lysine [periplasm]. L-lysine transport out via proton antiport (cytoplasm to extracellular), periplasmatic, no gene assigned.
- Maltose [extracellular space] <-> Maltose [periplasm]. Maltose diffusion extracellular to periplasm, no gene assigned.
- Maltose [periplasm] + Phosphoenolpyruvate [cytosol] -> Maltose 6-phosphate [cytosol] + Pyruvate [cytosol]. maltose transport via PEP:Pyr PTS, periplasmatic, no gene assigned.
- L-malate [extracellular space] <-> L-malate [periplasm]. (S)-malate(2-) diffusion extracellular to periplasm, no gene assigned.
- 2 H+ [periplasm] + L-malate [periplasm] -> 2 H+ [cytosol] + L-malate [cytosol]. Malate transport via proton symport (2 H), periplasmatic, no gene assigned.
- H+ [periplasm] + L-malate [periplasm] <-> H+ [cytosol] + L-malate [cytosol]. L-malate reversible transport via proton symport, periplasmatic, no gene assigned.
- D-Mannose [extracellular space] <-> D-Mannose [periplasm]. D-Mannose diffusion extracellular to periplasm, no gene assigned.
- D-Mannose [periplasm] + Phosphoenolpyruvate [cytosol] -> D-Mannose 6-phosphate [cytosol] + Pyruvate [cytosol]. D-mannose transport via PEP:Pyr PTS, periplasmatic, no gene assigned.
- methanol [extracellular space] <-> methanol [periplasm]. methanol diffusion extracellular to periplasm, no gene assigned.
- methanol [periplasm] <-> methanol [cytosol]. Methanol Diffusion, periplasmatic, no gene assigned.
- L-methionyl-L-alanine [extracellular space] <-> L-methionyl-L-alanine [periplasm]. L-methionyl-L-alanine diffusion extracellular to periplasm, no gene assigned.
- ATP [cytosol] + H2O [cytosol] + L-methionyl-L-alanine [periplasm] -> ADP [cytosol] + H+ [cytosol] + L-methionyl-L-alanine [cytosol] + phosphate [cytosol]. L-methionyl-L-alanine transport via ABC system, periplasmatic, no gene assigned.
- L-methionine-R-sulfoxide [extracellular space] <-> L-methionine-R-sulfoxide [periplasm]. L-methionine-R-sulfoxide diffusion extracellular to periplasm, no gene assigned.
- ATP [cytosol] + H2O [cytosol] + L-methionine-R-sulfoxide [periplasm] -> ADP [cytosol] + H+ [cytosol] + L-methionine-R-sulfoxide [cytosol] + phosphate [cytosol]. L-methionine R-oxide transport via ABC system, periplasmatic, no gene assigned.
- L-Methionine Sulfoxide [extracellular space] <-> L-Methionine Sulfoxide [periplasm]. L-Methionine Sulfoxide diffusion extracellular to periplasm, no gene assigned.
- ATP [cytosol] + H2O [cytosol] + L-Methionine Sulfoxide [periplasm] -> ADP [cytosol] + H+ [cytosol] + L-Methionine Sulfoxide [cytosol] + phosphate [cytosol]. L-methionine S-oxide transport via ABC system, periplasmatic, no gene assigned.
- D-Methionine [extracellular space] <-> D-Methionine [periplasm]. D-Methionine diffusion extracellular to periplasm, no gene assigned.
- ATP [cytosol] + H2O [cytosol] + D-Methionine [periplasm] -> ADP [cytosol] + H+ [cytosol] + D-Methionine [cytosol] + phosphate [cytosol]. D-methionine transport via ABC system, periplasmatic, no gene assigned.
- L-methionine [extracellular space] <-> L-methionine [periplasm]. L-methionine diffusion extracellular to periplasm, no gene assigned.
- ATP [cytosol] + H2O [cytosol] + L-methionine [periplasm] -> ADP [cytosol] + H+ [cytosol] + L-methionine [cytosol] + phosphate [cytosol]. L-methionine transport via ABC system, periplasmatic, no gene assigned.
- magnesium [extracellular space] <-> magnesium [periplasm]. magnesium diffusion extracellular to periplasm, no gene assigned.
- ATP [cytosol] + H2O [cytosol] + magnesium [periplasm] -> ADP [cytosol] + H+ [cytosol] + magnesium [cytosol] + phosphate [cytosol]. magnesium transport via ABC system, periplasmatic, no gene assigned.
- magnesium [cytosol] <-> magnesium [periplasm]. magnesium transport in/out via permease (no H+), periplasmatic, no gene assigned.
- Menaquinone 8 [cytosol] <-> Menaquinone 8 [periplasm]. Menaquinone Secretion/ Uptake (Menaquinone 8), periplasmatic, no gene assigned.
- Menaquinone 8 [extracellular space] <-> Menaquinone 8 [periplasm]. Menaquinone 8 diffusion extracellular to periplasm, no gene assigned.
- Mn2+ [extracellular space] <-> Mn2+ [periplasm]. Mn2+ diffusion extracellular to periplasm, no gene assigned.
- H+ [periplasm] + Mn2+ [periplasm] -> H+ [cytosol] + Mn2+ [cytosol]. manganese transport in via proton symport, periplasmatic, no gene assigned.
- D-Mannitol [extracellular space] <-> D-Mannitol [periplasm]. D-Mannitol diffusion extracellular to periplasm, no gene assigned.
- D-Mannitol [periplasm] + Phosphoenolpyruvate [cytosol] -> D-Mannitol 1-phosphate [cytosol] + Pyruvate [cytosol]. mannitol transport via PEP:Pyr PTS, periplasmatic, no gene assigned.
- 3-(n-Morpholino)Propanesulfonic Acid [extracellular space] <-> 3-(n-Morpholino)Propanesulfonic Acid [periplasm]. 3-(n-Morpholino)Propanesulfonic Acid diffusion extracellular to periplasm, no gene assigned.
- ATP [cytosol] + H2O [cytosol] + 3-(n-Morpholino)Propanesulfonic Acid [periplasm] -> ADP [cytosol] + H+ [cytosol] + 3-(n-Morpholino)Propanesulfonic Acid [cytosol] + phosphate [cytosol]. MOPS transport via ABC system, periplasmatic, no gene assigned.
- methanesulfonate [extracellular space] <-> methanesulfonate [periplasm]. methanesulfonate diffusion extracellular to periplasm, no gene assigned.
- ATP [cytosol] + H2O [cytosol] + methanesulfonate [periplasm] -> ADP [cytosol] + H+ [cytosol] + methanesulfonate [cytosol] + phosphate [cytosol]. methanesulfonate transport via ABC system (periplasm), periplasmatic, no gene assigned.
- Sodium [extracellular space] <-> Sodium [periplasm]. Sodium diffusion extracellular to periplasm, no gene assigned.
- Nicotinate [extracellular space] <-> Nicotinate [periplasm]. Nicotinate diffusion extracellular to periplasm, no gene assigned.
- Nicotinate [periplasm] -> Nicotinate [cytosol]. Uptake of Nicotinic Acid , periplasmatic, no gene assigned.
- Nitrosochloramphenicol [extracellular space] <-> Nitrosochloramphenicol [periplasm]. Nitrosochloramphenicol diffusion extracellular to periplasm, no gene assigned.
- Nitrosochloramphenicol [periplasm] <-> Nitrosochloramphenicol [cytosol]. Nitrosochloramphenicol transport, reversible, hypothetical reaction, periplasmatic, no gene assigned.
- Ammonium [periplasm] <-> Ammonium [cytosol]. Transport of Ammonium ion, periplasmatic, no gene assigned.
- Ammonium [extracellular space] <-> Ammonium [periplasm]. Ammonium diffusion extracellular to periplasm, no gene assigned.
- Nitrite [extracellular space] <-> Nitrite [periplasm]. Nitrite diffusion extracellular to periplasm, no gene assigned.
- Nitrate [extracellular space] <-> Nitrate [periplasm]. Nitrate diffusion extracellular to periplasm, no gene assigned.
- ATP [cytosol] + H2O [cytosol] + Nitrate [periplasm] -> ADP [cytosol] + H+ [cytosol] + Nitrate [cytosol] + phosphate [cytosol]. nitrate transport via ABC system, periplasmatic (EC 3.6.3.26), no gene assigned.
- H+ [periplasm] + Nitrate [periplasm] -> H+ [cytosol] + Nitrate [cytosol]. nitrate transport in via proton symport, periplasmatic, no gene assigned.
- Nitrazepam, Benzalin, Neozepam [extracellular space] <-> Nitrazepam, Benzalin, Neozepam [periplasm]. Nitrazepam, Benzalin, Neozepam diffusion extracellular to periplasm, no gene assigned.
- Nitrazepam, Benzalin, Neozepam [periplasm] <-> Nitrazepam, Benzalin, Neozepam [cytosol]. Nitrazepam transport, reversible, hypothetical reaction, periplasmatic, no gene assigned.
- O2 [periplasm] -> O2 [cytosol]. O2 transport in via diffusion, periplasmatic, no gene assigned.
- O2 [extracellular space] <-> O2 [periplasm]. O2 diffusion extracellular to periplasm, no gene assigned.
- octadecanoate (n-C18:0) [extracellular space] <-> octadecanoate (n-C18:0) [periplasm]. octadecanoate (n-C18:0) diffusion extracellular to periplasm, no gene assigned.
- H+ [periplasm] + octadecanoate (n-C18:0) [periplasm] -> H+ [cytosol] + octadecanoate (n-C18:0) [cytosol]. Octadecanoate transport via proton symport, periplasmatic, no gene assigned.
- oxalate(2-) [cytosol] -> oxalate(2-) [periplasm]. Oxalate secretion by diffusion, periplasmatic, no gene assigned.
- oxalate(2-) [extracellular space] <-> oxalate(2-) [periplasm]. oxalate(2-) diffusion extracellular to periplasm, no gene assigned.
- phenylacetate [extracellular space] <-> phenylacetate [periplasm]. phenylacetate diffusion extracellular to periplasm, no gene assigned.
- H+ [periplasm] + phenylacetate [periplasm] <-> H+ [cytosol] + phenylacetate [cytosol]. phenylacetate transport in via proton symporter, periplasmatic, no gene assigned.
- Lead [extracellular space] <-> Lead [periplasm]. Lead diffusion extracellular to periplasm, no gene assigned.
- ATP [cytosol] + H2O [cytosol] + Lead [cytosol] -> ADP [cytosol] + H+ [cytosol] + Lead [periplasm] + phosphate [cytosol]. Lead (Pb+2) ABC transporter, periplasmatic, no gene assigned.
- Protoheme [extracellular space] <-> Protoheme [periplasm]. Protoheme diffusion extracellular to periplasm, no gene assigned.
- ATP [cytosol] + H2O [cytosol] + Protoheme [periplasm] -> ADP [cytosol] + H+ [cytosol] + Protoheme [cytosol] + phosphate [cytosol]. Heme transport via ABC system, periplasmatic, no gene assigned.
- L-phenylalanine [extracellular space] <-> L-phenylalanine [periplasm]. L-phenylalanine diffusion extracellular to periplasm, no gene assigned.
- H+ [periplasm] + L-phenylalanine [periplasm] -> H+ [cytosol] + L-phenylalanine [cytosol]. L-phenylalanine transport via proton symport, periplasmatic, no gene assigned.
- L-phenylalanine [periplasm] <-> L-phenylalanine [cytosol]. Transport of L-Phenylalanine  via Diffusion, periplasmatic, no gene assigned.
- keto-phenylpyruvate [extracellular space] <-> keto-phenylpyruvate [periplasm]. keto-phenylpyruvate diffusion extracellular to periplasm, no gene assigned.
- H+ [periplasm] + keto-phenylpyruvate [periplasm] <-> H+ [cytosol] + keto-phenylpyruvate [cytosol]. Phenylpyruvate transport in via proton symport reversible, periplasmatic, no gene assigned.
- Pimelate [extracellular space] <-> Pimelate [periplasm]. Pimelate diffusion extracellular to periplasm, no gene assigned.
- Pimelate [periplasm] <-> Pimelate [cytosol]. pimelate transport via diffusion, reversible, periplasmatic, no gene assigned.
- ATP [cytosol] + H2O [cytosol] + phosphate [periplasm] -> ADP [cytosol] + H+ [cytosol] + 2 phosphate [cytosol]. phosphate transport via ABC system, periplasmatic, no gene assigned.
- H+ [periplasm] + phosphate [periplasm] -> H+ [cytosol] + phosphate [cytosol]. PIt6b irreversible, periplasmatic, no gene assigned.
- 3 Sodium [periplasm] + phosphate [periplasm] -> 3 Sodium [cytosol] + phosphate [cytosol]. PIt7ir, periplasmatic, no gene assigned.
- phosphate [extracellular space] <-> phosphate [periplasm]. hydrogenphosphate diffusion extracellular to periplasm, no gene assigned.
- (R)-Pantothenate [extracellular space] <-> (R)-Pantothenate [periplasm]. (R)-Pantothenate diffusion extracellular to periplasm, no gene assigned.
- Sodium [periplasm] + (R)-Pantothenate [periplasm] -> Sodium [cytosol] + (R)-Pantothenate [cytosol]. Pantothenate sodium symporter, periplasmatic, no gene assigned.
- H+ [cytosol] + Diphosphate [cytosol] -> H+ [periplasm] + Diphosphate [periplasm]. Diphosphate export via proton symport, periplasmatic, no gene assigned.
- Diphosphate [extracellular space] <-> Diphosphate [periplasm]. Diphosphate diffusion extracellular to periplasm, no gene assigned.
- L-proline [extracellular space] <-> L-proline [periplasm]. L-proline diffusion extracellular to periplasm, no gene assigned.
- L-proline [periplasm] <-> L-proline [cytosol]. Transport of Proline via Pat4, periplasmatic, no gene assigned.
- ATP [cytosol] + H2O [cytosol] + L-proline [periplasm] -> ADP [cytosol] + H+ [cytosol] + phosphate [cytosol] + L-proline [cytosol]. L-proline transport via ABC system, periplasmatic, no gene assigned.
- H+ [periplasm] + L-proline [periplasm] -> H+ [cytosol] + L-proline [cytosol]. L proline transport in via proton symport, periplasmatic, no gene assigned.
- Sodium [periplasm] + L-proline [periplasm] -> Sodium [cytosol] + L-proline [cytosol]. Na+/Proline-L Symporter, periplasmatic, no gene assigned.
- Riboflavin [extracellular space] <-> Riboflavin [periplasm]. Riboflavin diffusion extracellular to periplasm, no gene assigned.
- H+ [periplasm] + Riboflavin [periplasm] <-> H+ [cytosol] + Riboflavin [cytosol]. riboflavin transport in via proton symport reversible, periplasmatic, no gene assigned.
- Salicin [extracellular space] <-> Salicin [periplasm]. Salicin diffusion extracellular to periplasm, no gene assigned.
- Phosphoenolpyruvate [cytosol] + Salicin [periplasm] -> Pyruvate [cytosol] + Salicin 6-phosphate [cytosol]. salicin transport via PEP:Pyr PTS, periplasmatic, no gene assigned.
- D-glucitol [extracellular space] <-> D-glucitol [periplasm]. D-glucitol diffusion extracellular to periplasm, no gene assigned.
- Phosphoenolpyruvate [cytosol] + D-glucitol [periplasm] -> Pyruvate [cytosol] + D-Sorbitol 6-phosphate [cytosol]. D sorbitol transport via PEPPyr PTS, periplasmatic, no gene assigned.
- D-serine [extracellular space] <-> D-serine [periplasm]. D-serine diffusion extracellular to periplasm, no gene assigned.
- H+ [periplasm] + D-serine [periplasm] <-> H+ [cytosol] + D-serine [cytosol]. d_Serine transport via proton symport, periplasmatic, no gene assigned.
- L-serine [extracellular space] <-> L-serine [periplasm]. L-serine diffusion extracellular to periplasm, no gene assigned.
- H+ [periplasm] + L-serine [periplasm] <-> H+ [cytosol] + L-serine [cytosol]. L-serine reversible transport via proton symport, periplasmatic, no gene assigned.
- sulfate [extracellular space] <-> sulfate [periplasm]. sulfate diffusion extracellular to periplasm, no gene assigned.
- H+ [periplasm] + sulfate [periplasm] <-> H+ [cytosol] + sulfate [cytosol]. sulfate transport in via proton symport, periplasmatic, no gene assigned.
- ATP [cytosol] + H2O [cytosol] + sulfate [periplasm] -> ADP [cytosol] + H+ [cytosol] + phosphate [cytosol] + sulfate [cytosol]. sulfate transport via ABC system, periplasmatic (EC 3.6.3.25), no gene assigned.
- Spermidine [extracellular space] <-> Spermidine [periplasm]. Spermidine diffusion extracellular to periplasm, no gene assigned.
- ATP [cytosol] + H2O [cytosol] + Spermidine [periplasm] -> ADP [cytosol] + H+ [cytosol] + phosphate [cytosol] + Spermidine [cytosol]. spermidine transport via ABC system, periplasmatic (EC 3.6.3.31), no gene assigned.
- Succinate [extracellular space] <-> Succinate [periplasm]. Succinate diffusion extracellular to periplasm, no gene assigned.
- 2 H+ [periplasm] + Succinate [periplasm] -> 2 H+ [cytosol] + Succinate [cytosol]. succinate transport via proton symport (2 H), periplasmatic, no gene assigned.
- Succinate [cytosol] <-> Succinate [periplasm]. Succinate transport via diffusion, periplasmatic, no gene assigned.
- Sucrose [extracellular space] <-> Sucrose [periplasm]. Sucrose diffusion extracellular to periplasm, no gene assigned.
- Phosphoenolpyruvate [cytosol] + Sucrose [periplasm] -> Pyruvate [cytosol] + Sucrose 6-phosphate [cytosol]. sucrose transport via PEP:Pyr PTS, periplasmatic, no gene assigned.
- sulfoacetate [extracellular space] <-> sulfoacetate [periplasm]. sulfoacetate diffusion extracellular to periplasm, no gene assigned.
- ATP [cytosol] + H2O [cytosol] + sulfoacetate [periplasm] -> ADP [cytosol] + H+ [cytosol] + phosphate [cytosol] + sulfoacetate [cytosol]. sulfoacetate transport via ABC system, periplasmatic, no gene assigned.
- Taurine [extracellular space] <-> Taurine [periplasm]. Taurine diffusion extracellular to periplasm, no gene assigned.
- ATP [cytosol] + H2O [cytosol] + Taurine [periplasm] -> ADP [cytosol] + H+ [cytosol] + phosphate [cytosol] + Taurine [cytosol]. taurine transport via ABC system, periplasmatic (EC 3.6.3.36), no gene assigned.
- Thiamin [extracellular space] <-> Thiamin [periplasm]. Thiamin diffusion extracellular to periplasm, no gene assigned.
- H+ [cytosol] + Thiamin [periplasm] <-> H+ [periplasm] + Thiamin [cytosol]. Thiamine Transport in via Proton Antiport, periplasmatic, no gene assigned.
- Trehalose [extracellular space] <-> Trehalose [periplasm]. Trehalose diffusion extracellular to periplasm, no gene assigned.
- Phosphoenolpyruvate [cytosol] + Trehalose [periplasm] -> Pyruvate [cytosol] + alpha,alpha-Trehalose 6-phosphate [cytosol]. trehalose transport via PEP:Pyr PTS, periplasmatic (EC 2.7.1.69), no gene assigned.
- L-tryptophan [extracellular space] <-> L-tryptophan [periplasm]. L-tryptophan diffusion extracellular to periplasm, no gene assigned.
- H+ [periplasm] + L-tryptophan [periplasm] <-> H+ [cytosol] + L-tryptophan [cytosol]. L-tryptophan reversible transport via proton symport, periplasmatic, no gene assigned.
- thiosulfate(2-) [extracellular space] <-> thiosulfate(2-) [periplasm]. thiosulfate(2-) diffusion extracellular to periplasm, no gene assigned.
- ATP [cytosol] + H2O [cytosol] + thiosulfate(2-) [periplasm] -> ADP [cytosol] + H+ [cytosol] + phosphate [cytosol] + thiosulfate(2-) [cytosol]. thiosulfate transport via ABC system, periplasmatic (EC 3.6.3.25), no gene assigned.
- tetradecanoate (n-C14:0) [extracellular space] <-> tetradecanoate (n-C14:0) [periplasm]. tetradecanoate (n-C14:0) diffusion extracellular to periplasm, no gene assigned.
- H+ [periplasm] + tetradecanoate (n-C14:0) [periplasm] -> H+ [cytosol] + tetradecanoate (n-C14:0) [cytosol]. Tetradecanoate transport via proton symport, periplasmatic, no gene assigned.
- L-tyrosine [extracellular space] <-> L-tyrosine [periplasm]. L-tyrosine diffusion extracellular to periplasm, no gene assigned.
- H+ [periplasm] + L-tyrosine [periplasm] <-> H+ [cytosol] + L-tyrosine [cytosol]. L-tyrosine reversible transport via proton symport, periplasmatic, no gene assigned.
- uracil [extracellular space] <-> uracil [periplasm]. uracil diffusion extracellular to periplasm, no gene assigned.
- H+ [periplasm] + uracil [periplasm] -> H+ [cytosol] + uracil [cytosol]. uracil transport in via proton symport, periplasmatic, no gene assigned.
- L-valine [extracellular space] <-> L-valine [periplasm]. L-valine diffusion extracellular to periplasm, no gene assigned.
- H+ [periplasm] + L-valine [periplasm] <-> H+ [cytosol] + L-valine [cytosol]. L-valine reversible transport via proton symport, periplasmatic, no gene assigned.
- Xanthine [extracellular space] <-> Xanthine [periplasm]. Xanthine diffusion extracellular to periplasm, no gene assigned.
- H+ [periplasm] + Xanthine [periplasm] -> H+ [cytosol] + Xanthine [cytosol]. xanthine transport in via proton symport, periplasmatic, no gene assigned.